De Novo Triacylglycerol Biosynthesis TG(8:0/12:0/i-14:0) (SMP0110073, PW111116)

Organism: Bos taurus
Category: Metabolic

Steps
1. NADH + Dihydroxyacetone phosphate + Hydrogen Ion => NAD + Glycerol 3-phosphate; catalyst: Glycerol-3-phosphate dehydrogenase [NAD(+)], cytoplasmic (GPD1)
2. Octanoyl-CoA + Glycerol 3-phosphate => Coenzyme A + LPA(8:0/0:0); catalyst: Dihydroxyacetone phosphate acyltransferase (GNPAT)
3. Transport: LPA(8:0/0:0) [Mitochondrial Outer Membrane] => LPA(8:0/0:0) [Endoplasmic Reticulum Membrane]
4. LPA(8:0/0:0) + Lauroyl-CoA => Coenzyme A + PA(8:0/12:0); catalyst: 1-acyl-sn-glycerol-3-phosphate acyltransferase alpha (AGPAT1)
5. PA(8:0/12:0) + Water => DG(8:0/12:0/0:0) + Phosphate; catalyst: Lipin 1 (LPIN1)
6. Isotetradecanoyl-CoA + DG(8:0/12:0/0:0) => Coenzyme A + TG(8:0/12:0/i-14:0); catalyst: Diacylglycerol O-acyltransferase 1 (DGAT1)

Linked pathways
Glycolysis via Dihydroxyacetone phosphate

Proteins
Glycerol-3-phosphate dehydrogenase [NAD(+)], cytoplasmic (GPD1, Q5EA88); Dihydroxyacetone phosphate acyltransferase (GNPAT, A4IF87); Lipin 1 (LPIN1, E1BPE8); Diacylglycerol O-acyltransferase 1 (DGAT1, Q8MK44); 1-acyl-sn-glycerol-3-phosphate acyltransferase alpha (AGPAT1, Q95JH2)

Metabolites
Coenzyme A; DG(8:0/12:0/0:0); Dihydroxyacetone phosphate; Glycerol 3-phosphate; Hydrogen Ion; Isotetradecanoyl-CoA; LPA(8:0/0:0); Lauroyl-CoA; NAD; NADH; Octanoyl-CoA; PA(8:0/12:0); Phosphate; TG(8:0/12:0/i-14:0); Water

Description
A triglyceride (TG, triacylglycerol, TAG, or triacylglyceride) is an ester derived from glycerol and three fatty acids. Triglycerides are the main constituents of body fat in humans and other animals, as well as vegetable fat. They are also present in the blood to enable the bidirectional transference of adipose fat and blood glucose from the liver, and are a major component of human skin oils (Wikipedia). De novo biosynthesis of triglycerides is also known as the phosphatidic acid pathway, and it is mainly associated with the liver and adipose tissue. All membrane-localized enzymes are coloured dark green in the image. First, dihydroxyacetone phosphate (or glycerone phosphate) from glycolysis is used by the cytosolic enzyme glycerol-3-phosphate dehydrogenase [NAD(+)] to synthesize sn-glycerol 3-phosphate. Second, the mitochondrial outer membrane enzyme glycerol-3-phosphate acyltransferase esterifies an acyl-group to the sn-1 position of sn-glycerol 3-phosphate to form 1-acyl-sn-glycerol 3-phosphate (lysophosphatidic acid or LPA). The next three steps are localized to the endoplasmic reticulum membrane. The enzyme 1-acyl-sn-glycerol-3-phosphate acyltransferase converts LPA into phosphatidic acid (1,2-diacyl-sn-glycerol 3-phosphate) by esterifying an acyl-group to the sn-2 position of the glycerol backbone. Next, magnesium-dependent phosphatidate phosphatase catalyzes the conversion of phosphatidic acid into diacylglycerol. Last, the enzyme diacylglycerol O-acyltransferase synthesizes triacylglycerol from diacylglycerol and a fatty acyl-CoA.